terpenoid backbone biosynthesis in Arabidopsis thaliana
Subsystem of Model Exported from COBRA Toolbox (emilpaulitz/PCM), a genome-scale metabolic model of Arabidopsis thaliana. It holds 18 reactions and 39 genes.

- [PR0101] Isopentenyl_diphosphate <-> Dimethylallyl_diphosphate in the chloroplast. isopentenyl-diphosphate Delta3-Delta2-isomerase (EC 5.3.3.2), encoded by Lj1g3v2823900.1.
- [PR0101] Isopentenyl_diphosphate + Dimethylallyl_diphosphate -> Diphosphate, Pyrophosphate + Geranyl_diphosphate in the chloroplast. dimethylallyltranstransferase_d0 (EC 2.5.1.1), encoded by Lj2g3v1804130.1.
- Cytidine triphosphate + H+, proton + 2-C-Methyl-D-erythritol_4-phosphate <-> Diphosphate, Pyrophosphate + 4-Cytidine_5-diphospho-2-C-methyl-D-erythritol in the chloroplast. 2-C-methyl-D-erythritol 4-phosphate cytidylyltransferase (EC 2.7.7.60), no gene assigned.
- [PR0101] Isopentenyl_diphosphate + [PR010301] trans_trans-Farnesyl_diphosphate <-> Diphosphate, Pyrophosphate + Geranylgeranyl_diphosphate in the chloroplast. geranylgeranyl pyrophosphate synthetase d0 (EC 2.5.1.29), encoded by SPS2 [At1g17050] or Lj0g3v0072399.1 or Lj0g3v0072399.2 or AT2G18620 [At2g18620] or AT3G14510 [At3g14510] or AT3G14530 [At3g14530] or GGPS3 [At3g14550] or AT3G29430 [At3g29430] or AT3G32040 [At3g32040] or GGPS1 [At4g36810] or (GGR [At4g38460] and GGPS1 [At4g36810]).
- 3 H+, proton + [PR0101] Isopentenyl_diphosphate + Geranylgeranyl_diphosphate -> Diphosphate, Pyrophosphate + all-trans-Pentaprenyl diphosphate in the chloroplast. geranylgeranyl-diphosphate:isopentenyl-diphosphate transtransferase (EC 2.5.1.81), encoded by A0A0U3BRC5. Imported from aragem model, gpr from Uniprot
- 3 H+, proton + 2 [PR0101] Isopentenyl_diphosphate + Geranylgeranyl_diphosphate -> 2 Diphosphate, Pyrophosphate + all-trans-Hexaprenyl diphosphate in the chloroplast. geranylgeranyl-diphosphate:isopentenyl-diphosphate transferase (adding 2 isopentenyl units) (EC 2.5.1.82), encoded by GRMZM2G112728_T05.CDS or GRMZM2G163809_T05.CDS or GRMZM2G112728_T03.CDS or GRMZM2G115077_T01.CDS or GRMZM2G112728_T01.CDS or GRMZM2G163809_T03.CDS or GRMZM2G163809_T06.CDS or GRMZM2G112728_T06.CDS or GRMZM2G112728_T04.CDS or GRMZM2G163809_T04.CDS or GRMZM2G112728_T02.CDS or GRMZM2G163809_T01.CDS or GRMZM2G163809_T02.CDS. Evidence and GPR from Uniprot or BRENDA
- Adenosine 5-triphosphate + 4-Cytidine_5-diphospho-2-C-methyl-D-erythritol -> Adenosine 5-diphosphate + H+, proton + 2-Phospho-4-cytidine_5-diphospho-2-C-methyl-D-erythritol in the chloroplast. CDP-ME_kinase (EC 2.7.1.148), encoded by Lj6g3v1008180.1.
- 2 H+, proton + 2 Reduced ferredoxin + [PR0101] 1-Hydroxy-2-methyl-2-butenyl_4-diphosphate -> H2O, water + 2 Oxidized ferredoxin + Dimethylallyl_diphosphate in the chloroplast. dimethylallyl diphosphate:ferredoxin oxidoreductase (EC 1.17.7.4), no gene assigned.
- Dimethylallyl_diphosphate -> Diphosphate, Pyrophosphate + Isoprene in the chloroplast. dimethylallyl-diphosphate diphosphate-lyase (isoprene-forming) (EC 4.2.3.27), encoded by Q50L36. Evidence and GPR from Uniprot or BRENDA
- Pyruvate + H+, proton + Glyceraldehyde 3-phosphate -> CO2, carbon dioxide + 1-Deoxy-D-xylulose_5-phosphate in the chloroplast. 1-deoxy-D-xylulose-5-phosphate_synthase (EC 2.2.1.7), encoded by Lj0g3v0139989.1 or Lj2g3v1455360.1 or Lj4g3v2374920.1 or Lj6g3v1916060.1.
- NADP+ + 2-C-Methyl-D-erythritol_4-phosphate <-> NADPH + H+, proton + 1-Deoxy-D-xylulose_5-phosphate in the chloroplast. 1-deoxy-D-xylulose-5-phosphate_isomeroreductase (EC 1.1.1.267), encoded by Lj3g3v0718660.1 or Lj4g3v1511450.1 or Lj6g3v1354400.1.
- H+, proton + 2 Reduced ferredoxin + 2-C-Methyl-D-erythritol 2 4-cyclodiphosphate -> H2O, water + 2 Oxidized ferredoxin + [PR0101] 1-Hydroxy-2-methyl-2-butenyl_4-diphosphate in the chloroplast. (E)-4-hydroxy-3-methylbut-2-enyl-diphosphate synthase (EC 1.17.7.1), encoded by Lj1g3v1049420.1.
- 3 H+, proton + 7 [PR0101] Isopentenyl_diphosphate + Geranyl_diphosphate -> 7 Diphosphate, Pyrophosphate + all-trans-Nonaprenyl diphosphate in the chloroplast. geranyl-diphosphate:isopentenyl-diphosphate transtransferase (adding 7 isopentenyl units) (EC 2.5.1.84), encoded by Os05g0582300 or Os12g0271700. Imported from aragem model, gpr from Uniprot
- 3 H+, proton + 3 [PR0101] Isopentenyl_diphosphate + [PR010301] trans_trans-Farnesyl_diphosphate -> 3 Diphosphate, Pyrophosphate + all-trans-Hexaprenyl diphosphate in the chloroplast. (2E,6E)-farnesyl-diphosphate:isopentenyl-diphosphate farnesyltranstransferase (adding 3 isopentenyl units) (EC 2.5.1.83), encoded by GRMZM2G112728_T05.CDS or GRMZM2G163809_T05.CDS or GRMZM2G112728_T03.CDS or GRMZM2G115077_T01.CDS or GRMZM2G112728_T01.CDS or GRMZM2G163809_T03.CDS or GRMZM2G163809_T06.CDS or GRMZM2G112728_T06.CDS or GRMZM2G112728_T04.CDS or GRMZM2G163809_T04.CDS or GRMZM2G112728_T02.CDS or GRMZM2G163809_T01.CDS or GRMZM2G163809_T02.CDS. Evidence and GPR from Uniprot or BRENDA
- 3 H+, proton + 4 [PR0101] Isopentenyl_diphosphate + [PR010301] trans_trans-Farnesyl_diphosphate -> 4 Diphosphate, Pyrophosphate + all-trans-Heptaprenyl diphosphate in the chloroplast. (2E,6E)-farnesyl-diphosphate:isopentenyl-diphosphate farnesyltranstransferase (adding 4 isopentenyl units) (EC 2.5.1.30), encoded by GRMZM2G112728_T05.CDS or GRMZM2G163809_T05.CDS or GRMZM2G112728_T03.CDS or GRMZM2G115077_T01.CDS or GRMZM2G112728_T01.CDS or GRMZM2G163809_T03.CDS or GRMZM2G163809_T06.CDS or GRMZM2G112728_T06.CDS or GRMZM2G112728_T04.CDS or GRMZM2G163809_T04.CDS or GRMZM2G112728_T02.CDS or GRMZM2G163809_T01.CDS or GRMZM2G163809_T02.CDS. Evidence and GPR from Uniprot or BRENDA
- 3 H+, proton + 5 [PR0101] Isopentenyl_diphosphate + [PR010301] trans_trans-Farnesyl_diphosphate -> 5 Diphosphate, Pyrophosphate + all-trans-Octaprenyl diphosphate in the chloroplast. (2E,6E)-farnesyl-diphosphate:isopentenyl-diphosphate farnesyltranstransferase (adding 5 isopentenyl units) (EC 2.5.1.90), encoded by GRMZM2G112728_T05.CDS or GRMZM2G163809_T05.CDS or GRMZM2G112728_T03.CDS or GRMZM2G115077_T01.CDS or GRMZM2G112728_T01.CDS or GRMZM2G163809_T03.CDS or GRMZM2G163809_T06.CDS or GRMZM2G112728_T06.CDS or GRMZM2G112728_T04.CDS or GRMZM2G163809_T04.CDS or GRMZM2G112728_T02.CDS or GRMZM2G163809_T01.CDS or GRMZM2G163809_T02.CDS. Evidence and GPR from Uniprot or BRENDA
- 2-Phospho-4-cytidine_5-diphospho-2-C-methyl-D-erythritol -> Cytidine 5-monophosphate + 2-C-Methyl-D-erythritol 2 4-cyclodiphosphate in the chloroplast. 2-Phospho-4-(cytidine 5'-diphospho)-2-C-methyl-D-erythritol CMP-lyase (cyclizing) (EC 4.6.1.12), no gene assigned.
- [PR0101] Isopentenyl_diphosphate + Geranyl_diphosphate -> Diphosphate, Pyrophosphate + [PR010301] trans_trans-Farnesyl_diphosphate in the chloroplast. (2E,6E)-farnesyl diphosphate synthase (EC 2.5.1.10), no gene assigned.

Genes: Lj1g3v2823900.1, Lj0g3v0139989.1, Lj2g3v1455360.1, Lj4g3v2374920.1, Lj6g3v1916060.1, Lj3g3v0718660.1, Lj4g3v1511450.1, Lj6g3v1354400.1, Lj6g3v1008180.1, Lj1g3v1049420.1, Lj2g3v1804130.1, SPS2, Lj0g3v0072399.1, Lj0g3v0072399.2, AT2G18620, AT3G14510, AT3G14530, GGPS3, AT3G29430, AT3G32040, GGPS1, GGR, A0A0U3BRC5, Os05g0582300, Os12g0271700, Q50L36, GRMZM2G112728_T05.CDS, GRMZM2G163809_T05.CDS, GRMZM2G112728_T03.CDS, GRMZM2G115077_T01.CDS, GRMZM2G112728_T01.CDS, GRMZM2G163809_T03.CDS, GRMZM2G163809_T06.CDS, GRMZM2G112728_T06.CDS, GRMZM2G112728_T04.CDS, GRMZM2G163809_T04.CDS, GRMZM2G112728_T02.CDS, GRMZM2G163809_T01.CDS, GRMZM2G163809_T02.CDS